Organism: Homo sapiens

Associated metabolites:
TG(18:4(6Z,9Z,12Z,15Z)/22:5(4Z,7Z,10Z,13Z,16Z)/22:6(4Z,7Z,10Z,13Z,16Z,19Z)) (PMID 22342675); TG(18:4(6Z,9Z,12Z,15Z)/22:5(4Z,7Z,10Z,13Z,16Z)/O-18:0) (PMID 22342675); TG(18:4(6Z,9Z,12Z,15Z)/18:3(9Z,12Z,15Z)/18:4(6Z,9Z,12Z,15Z)) (PMID 22342675); TG(18:4(6Z,9Z,12Z,15Z)/18:3(9Z,12Z,15Z)/20:4(8Z,11Z,14Z,17Z)) (PMID 22342675); TG(18:4(6Z,9Z,12Z,15Z)/18:3(9Z,12Z,15Z)/20:5(5Z,8Z,11Z,14Z,17Z)) (PMID 22342675); TG(18:4(6Z,9Z,12Z,15Z)/18:3(9Z,12Z,15Z)/22:5(7Z,10Z,13Z,16Z,19Z)) (PMID 22342675); TG(18:4(6Z,9Z,12Z,15Z)/18:3(9Z,12Z,15Z)/22:6(4Z,7Z,10Z,13Z,16Z,19Z)) (PMID 22342675); TG(18:4(6Z,9Z,12Z,15Z)/18:3(9Z,12Z,15Z)/O-18:0) (PMID 22342675); TG(18:4(6Z,9Z,12Z,15Z)/18:4(6Z,9Z,12Z,15Z)/18:4(6Z,9Z,12Z,15Z)) (PMID 22342675); TG(18:4(6Z,9Z,12Z,15Z)/18:4(6Z,9Z,12Z,15Z)/20:4(8Z,11Z,14Z,17Z)) (PMID 22342675); TG(18:4(6Z,9Z,12Z,15Z)/18:4(6Z,9Z,12Z,15Z)/20:5(5Z,8Z,11Z,14Z,17Z)) (PMID 22342675); TG(18:4(6Z,9Z,12Z,15Z)/18:4(6Z,9Z,12Z,15Z)/22:5(7Z,10Z,13Z,16Z,19Z)) (PMID 22342675); TG(18:4(6Z,9Z,12Z,15Z)/18:4(6Z,9Z,12Z,15Z)/22:6(4Z,7Z,10Z,13Z,16Z,19Z)) (PMID 22342675); TG(18:4(6Z,9Z,12Z,15Z)/18:4(6Z,9Z,12Z,15Z)/O-18:0) (PMID 22342675); TG(18:4(6Z,9Z,12Z,15Z)/20:4(8Z,11Z,14Z,17Z)/18:4(6Z,9Z,12Z,15Z)) (PMID 22342675); TG(18:4(6Z,9Z,12Z,15Z)/20:4(8Z,11Z,14Z,17Z)/20:4(8Z,11Z,14Z,17Z)) (PMID 22342675); TG(18:4(6Z,9Z,12Z,15Z)/20:4(8Z,11Z,14Z,17Z)/20:5(5Z,8Z,11Z,14Z,17Z)) (PMID 22342675); TG(18:4(6Z,9Z,12Z,15Z)/20:4(8Z,11Z,14Z,17Z)/22:5(7Z,10Z,13Z,16Z,19Z)) (PMID 22342675); TG(18:4(6Z,9Z,12Z,15Z)/20:4(8Z,11Z,14Z,17Z)/22:6(4Z,7Z,10Z,13Z,16Z,19Z)) (PMID 22342675); TG(18:4(6Z,9Z,12Z,15Z)/20:4(8Z,11Z,14Z,17Z)/O-18:0) (PMID 22342675); TG(18:4(6Z,9Z,12Z,15Z)/20:5(5Z,8Z,11Z,14Z,17Z)/18:4(6Z,9Z,12Z,15Z)) (PMID 22342675); TG(18:4(6Z,9Z,12Z,15Z)/20:5(5Z,8Z,11Z,14Z,17Z)/20:4(8Z,11Z,14Z,17Z)) (PMID 22342675); TG(18:4(6Z,9Z,12Z,15Z)/20:5(5Z,8Z,11Z,14Z,17Z)/20:5(5Z,8Z,11Z,14Z,17Z)) (PMID 22342675); TG(18:4(6Z,9Z,12Z,15Z)/20:5(5Z,8Z,11Z,14Z,17Z)/22:5(7Z,10Z,13Z,16Z,19Z)) (PMID 22342675); TG(18:4(6Z,9Z,12Z,15Z)/20:5(5Z,8Z,11Z,14Z,17Z)/22:6(4Z,7Z,10Z,13Z,16Z,19Z)) (PMID 22342675); TG(18:4(6Z,9Z,12Z,15Z)/20:5(5Z,8Z,11Z,14Z,17Z)/O-18:0) (PMID 22342675); TG(18:4(6Z,9Z,12Z,15Z)/22:5(7Z,10Z,13Z,16Z,19Z)/18:4(6Z,9Z,12Z,15Z)) (PMID 22342675); TG(18:4(6Z,9Z,12Z,15Z)/22:5(7Z,10Z,13Z,16Z,19Z)/20:4(8Z,11Z,14Z,17Z)) (PMID 22342675); TG(18:4(6Z,9Z,12Z,15Z)/22:5(7Z,10Z,13Z,16Z,19Z)/20:5(5Z,8Z,11Z,14Z,17Z)) (PMID 22342675); TG(18:4(6Z,9Z,12Z,15Z)/22:5(7Z,10Z,13Z,16Z,19Z)/22:5(7Z,10Z,13Z,16Z,19Z)) (PMID 22342675); TG(18:4(6Z,9Z,12Z,15Z)/22:5(7Z,10Z,13Z,16Z,19Z)/22:6(4Z,7Z,10Z,13Z,16Z,19Z)) (PMID 22342675); TG(18:4(6Z,9Z,12Z,15Z)/22:5(7Z,10Z,13Z,16Z,19Z)/O-18:0) (PMID 22342675); TG(18:4(6Z,9Z,12Z,15Z)/22:6(4Z,7Z,10Z,13Z,16Z,19Z)/18:4(6Z,9Z,12Z,15Z)) (PMID 22342675); TG(18:4(6Z,9Z,12Z,15Z)/22:6(4Z,7Z,10Z,13Z,16Z,19Z)/20:4(8Z,11Z,14Z,17Z)) (PMID 22342675); TG(18:4(6Z,9Z,12Z,15Z)/22:6(4Z,7Z,10Z,13Z,16Z,19Z)/20:5(5Z,8Z,11Z,14Z,17Z)) (PMID 22342675); TG(18:4(6Z,9Z,12Z,15Z)/22:6(4Z,7Z,10Z,13Z,16Z,19Z)/22:5(7Z,10Z,13Z,16Z,19Z)) (PMID 22342675); TG(18:4(6Z,9Z,12Z,15Z)/22:6(4Z,7Z,10Z,13Z,16Z,19Z)/22:6(4Z,7Z,10Z,13Z,16Z,19Z)) (PMID 22342675); TG(18:4(6Z,9Z,12Z,15Z)/22:6(4Z,7Z,10Z,13Z,16Z,19Z)/O-18:0) (PMID 22342675); TG(18:4(6Z,9Z,12Z,15Z)/O-18:0/18:4(6Z,9Z,12Z,15Z)) (PMID 22342675); TG(18:4(6Z,9Z,12Z,15Z)/O-18:0/20:4(8Z,11Z,14Z,17Z)) (PMID 22342675); TG(18:4(6Z,9Z,12Z,15Z)/O-18:0/20:5(5Z,8Z,11Z,14Z,17Z)) (PMID 22342675); TG(18:4(6Z,9Z,12Z,15Z)/O-18:0/22:5(7Z,10Z,13Z,16Z,19Z)) (PMID 22342675); TG(18:4(6Z,9Z,12Z,15Z)/O-18:0/22:6(4Z,7Z,10Z,13Z,16Z,19Z)) (PMID 22342675); TG(20:4(8Z,11Z,14Z,17Z)/14:0/20:4(8Z,11Z,14Z,17Z)) (PMID 22342675); TG(20:4(8Z,11Z,14Z,17Z)/14:0/20:5(5Z,8Z,11Z,14Z,17Z)) (PMID 22342675); TG(20:4(8Z,11Z,14Z,17Z)/14:0/22:5(7Z,10Z,13Z,16Z,19Z)) (PMID 22342675); TG(20:4(8Z,11Z,14Z,17Z)/14:0/22:6(4Z,7Z,10Z,13Z,16Z,19Z)) (PMID 22342675); TG(20:4(8Z,11Z,14Z,17Z)/14:0/O-18:0) (PMID 22342675); TG(20:4(8Z,11Z,14Z,17Z)/15:0/20:4(8Z,11Z,14Z,17Z)) (PMID 22342675); TG(20:4(8Z,11Z,14Z,17Z)/15:0/20:5(5Z,8Z,11Z,14Z,17Z)) (PMID 22342675); TG(20:4(8Z,11Z,14Z,17Z)/15:0/22:5(7Z,10Z,13Z,16Z,19Z)) (PMID 22342675); TG(20:4(8Z,11Z,14Z,17Z)/15:0/22:6(4Z,7Z,10Z,13Z,16Z,19Z)) (PMID 22342675); TG(20:4(8Z,11Z,14Z,17Z)/15:0/O-18:0) (PMID 22342675); TG(20:4(8Z,11Z,14Z,17Z)/16:0/20:4(8Z,11Z,14Z,17Z)) (PMID 22342675); TG(20:4(8Z,11Z,14Z,17Z)/16:0/20:5(5Z,8Z,11Z,14Z,17Z)) (PMID 22342675); TG(20:4(8Z,11Z,14Z,17Z)/16:0/22:5(7Z,10Z,13Z,16Z,19Z)) (PMID 22342675); TG(20:4(8Z,11Z,14Z,17Z)/16:0/22:6(4Z,7Z,10Z,13Z,16Z,19Z)) (PMID 22342675); TG(20:4(8Z,11Z,14Z,17Z)/16:0/O-18:0) (PMID 22342675); TG(20:4(8Z,11Z,14Z,17Z)/18:0/20:4(8Z,11Z,14Z,17Z)) (PMID 22342675); TG(20:4(8Z,11Z,14Z,17Z)/18:0/20:5(5Z,8Z,11Z,14Z,17Z)) (PMID 22342675); TG(20:4(8Z,11Z,14Z,17Z)/18:0/22:5(7Z,10Z,13Z,16Z,19Z)) (PMID 22342675); TG(20:4(8Z,11Z,14Z,17Z)/18:0/22:6(4Z,7Z,10Z,13Z,16Z,19Z)) (PMID 22342675); TG(20:4(8Z,11Z,14Z,17Z)/18:0/O-18:0) (PMID 22342675); TG(20:4(8Z,11Z,14Z,17Z)/20:0/20:4(8Z,11Z,14Z,17Z)) (PMID 22342675); TG(20:4(8Z,11Z,14Z,17Z)/20:0/20:5(5Z,8Z,11Z,14Z,17Z)) (PMID 22342675); TG(20:4(8Z,11Z,14Z,17Z)/20:0/22:5(7Z,10Z,13Z,16Z,19Z)) (PMID 22342675); TG(20:4(8Z,11Z,14Z,17Z)/20:0/22:6(4Z,7Z,10Z,13Z,16Z,19Z)) (PMID 22342675); TG(20:4(8Z,11Z,14Z,17Z)/20:0/O-18:0) (PMID 22342675); TG(20:4(8Z,11Z,14Z,17Z)/22:0/20:4(8Z,11Z,14Z,17Z)) (PMID 22342675); TG(20:4(8Z,11Z,14Z,17Z)/22:0/20:5(5Z,8Z,11Z,14Z,17Z)) (PMID 22342675); TG(20:4(8Z,11Z,14Z,17Z)/22:0/22:5(7Z,10Z,13Z,16Z,19Z)) (PMID 22342675); TG(20:4(8Z,11Z,14Z,17Z)/22:0/22:6(4Z,7Z,10Z,13Z,16Z,19Z)) (PMID 22342675); TG(20:4(8Z,11Z,14Z,17Z)/22:0/O-18:0) (PMID 22342675); TG(20:4(8Z,11Z,14Z,17Z)/24:0/20:4(8Z,11Z,14Z,17Z)) (PMID 22342675); TG(20:4(8Z,11Z,14Z,17Z)/24:0/20:5(5Z,8Z,11Z,14Z,17Z)) (PMID 22342675); TG(20:4(8Z,11Z,14Z,17Z)/24:0/22:5(7Z,10Z,13Z,16Z,19Z)) (PMID 22342675); TG(20:4(8Z,11Z,14Z,17Z)/24:0/22:6(4Z,7Z,10Z,13Z,16Z,19Z)) (PMID 22342675); TG(20:4(8Z,11Z,14Z,17Z)/24:0/O-18:0) (PMID 22342675); TG(20:4(8Z,11Z,14Z,17Z)/14:1(9Z)/20:4(8Z,11Z,14Z,17Z)) (PMID 22342675); TG(20:4(8Z,11Z,14Z,17Z)/14:1(9Z)/20:5(5Z,8Z,11Z,14Z,17Z)) (PMID 22342675); TG(20:4(8Z,11Z,14Z,17Z)/14:1(9Z)/22:5(7Z,10Z,13Z,16Z,19Z)) (PMID 22342675); TG(20:4(8Z,11Z,14Z,17Z)/14:1(9Z)/22:6(4Z,7Z,10Z,13Z,16Z,19Z)) (PMID 22342675); TG(20:4(8Z,11Z,14Z,17Z)/14:1(9Z)/O-18:0) (PMID 22342675); TG(20:4(8Z,11Z,14Z,17Z)/16:1(9Z)/20:4(8Z,11Z,14Z,17Z)) (PMID 22342675); TG(20:4(8Z,11Z,14Z,17Z)/16:1(9Z)/20:5(5Z,8Z,11Z,14Z,17Z)) (PMID 22342675); TG(20:4(8Z,11Z,14Z,17Z)/16:1(9Z)/22:5(7Z,10Z,13Z,16Z,19Z)) (PMID 22342675); TG(20:4(8Z,11Z,14Z,17Z)/16:1(9Z)/22:6(4Z,7Z,10Z,13Z,16Z,19Z)) (PMID 22342675); TG(20:4(8Z,11Z,14Z,17Z)/16:1(9Z)/O-18:0) (PMID 22342675); TG(20:4(8Z,11Z,14Z,17Z)/18:1(11Z)/20:4(8Z,11Z,14Z,17Z)) (PMID 22342675); TG(20:4(8Z,11Z,14Z,17Z)/18:1(11Z)/20:5(5Z,8Z,11Z,14Z,17Z)) (PMID 22342675); TG(20:4(8Z,11Z,14Z,17Z)/18:1(11Z)/22:5(7Z,10Z,13Z,16Z,19Z)) (PMID 22342675); TG(20:4(8Z,11Z,14Z,17Z)/18:1(11Z)/22:6(4Z,7Z,10Z,13Z,16Z,19Z)) (PMID 22342675); TG(20:4(8Z,11Z,14Z,17Z)/18:1(11Z)/O-18:0) (PMID 22342675); TG(20:4(8Z,11Z,14Z,17Z)/18:1(9Z)/20:4(8Z,11Z,14Z,17Z)) (PMID 22342675); TG(20:4(8Z,11Z,14Z,17Z)/18:1(9Z)/20:5(5Z,8Z,11Z,14Z,17Z)) (PMID 22342675); TG(20:4(8Z,11Z,14Z,17Z)/18:1(9Z)/22:5(7Z,10Z,13Z,16Z,19Z)) (PMID 22342675); TG(20:4(8Z,11Z,14Z,17Z)/18:1(9Z)/22:6(4Z,7Z,10Z,13Z,16Z,19Z)) (PMID 22342675); TG(20:4(8Z,11Z,14Z,17Z)/18:1(9Z)/O-18:0) (PMID 22342675); TG(20:4(8Z,11Z,14Z,17Z)/20:1(11Z)/20:4(8Z,11Z,14Z,17Z)) (PMID 22342675); TG(20:4(8Z,11Z,14Z,17Z)/20:1(11Z)/20:5(5Z,8Z,11Z,14Z,17Z)) (PMID 22342675); TG(20:4(8Z,11Z,14Z,17Z)/20:1(11Z)/22:5(7Z,10Z,13Z,16Z,19Z)) (PMID 22342675); TG(20:4(8Z,11Z,14Z,17Z)/20:1(11Z)/22:6(4Z,7Z,10Z,13Z,16Z,19Z)) (PMID 22342675); TG(20:4(8Z,11Z,14Z,17Z)/20:1(11Z)/O-18:0) (PMID 22342675); TG(20:4(8Z,11Z,14Z,17Z)/20:3(5Z,8Z,11Z)/20:4(8Z,11Z,14Z,17Z)) (PMID 22342675); TG(20:4(8Z,11Z,14Z,17Z)/20:3(5Z,8Z,11Z)/20:5(5Z,8Z,11Z,14Z,17Z)) (PMID 22342675); TG(20:4(8Z,11Z,14Z,17Z)/20:3(5Z,8Z,11Z)/22:5(7Z,10Z,13Z,16Z,19Z)) (PMID 22342675); TG(20:4(8Z,11Z,14Z,17Z)/20:3(5Z,8Z,11Z)/22:6(4Z,7Z,10Z,13Z,16Z,19Z)) (PMID 22342675); TG(20:4(8Z,11Z,14Z,17Z)/20:3(5Z,8Z,11Z)/O-18:0) (PMID 22342675); TG(20:4(8Z,11Z,14Z,17Z)/22:1(13Z)/20:4(8Z,11Z,14Z,17Z)) (PMID 22342675); TG(20:4(8Z,11Z,14Z,17Z)/22:1(13Z)/20:5(5Z,8Z,11Z,14Z,17Z)) (PMID 22342675); TG(20:4(8Z,11Z,14Z,17Z)/22:1(13Z)/22:5(7Z,10Z,13Z,16Z,19Z)) (PMID 22342675); TG(20:4(8Z,11Z,14Z,17Z)/22:1(13Z)/22:6(4Z,7Z,10Z,13Z,16Z,19Z)) (PMID 22342675); TG(20:4(8Z,11Z,14Z,17Z)/22:1(13Z)/O-18:0) (PMID 22342675); TG(20:4(8Z,11Z,14Z,17Z)/24:1(15Z)/20:4(8Z,11Z,14Z,17Z)) (PMID 22342675); TG(20:4(8Z,11Z,14Z,17Z)/24:1(15Z)/20:5(5Z,8Z,11Z,14Z,17Z)) (PMID 22342675); TG(20:4(8Z,11Z,14Z,17Z)/24:1(15Z)/22:5(7Z,10Z,13Z,16Z,19Z)) (PMID 22342675); TG(20:4(8Z,11Z,14Z,17Z)/24:1(15Z)/22:6(4Z,7Z,10Z,13Z,16Z,19Z)) (PMID 22342675); TG(20:4(8Z,11Z,14Z,17Z)/24:1(15Z)/O-18:0) (PMID 22342675); TG(20:4(8Z,11Z,14Z,17Z)/18:2(9Z,12Z)/20:4(8Z,11Z,14Z,17Z)) (PMID 22342675); TG(20:4(8Z,11Z,14Z,17Z)/18:2(9Z,12Z)/20:5(5Z,8Z,11Z,14Z,17Z)) (PMID 22342675); TG(20:4(8Z,11Z,14Z,17Z)/18:2(9Z,12Z)/22:5(7Z,10Z,13Z,16Z,19Z)) (PMID 22342675); TG(20:4(8Z,11Z,14Z,17Z)/18:2(9Z,12Z)/22:6(4Z,7Z,10Z,13Z,16Z,19Z)) (PMID 22342675); TG(20:4(8Z,11Z,14Z,17Z)/18:2(9Z,12Z)/O-18:0) (PMID 22342675); TG(20:4(8Z,11Z,14Z,17Z)/18:3(6Z,9Z,12Z)/20:4(8Z,11Z,14Z,17Z)) (PMID 22342675); TG(20:4(8Z,11Z,14Z,17Z)/18:3(6Z,9Z,12Z)/20:5(5Z,8Z,11Z,14Z,17Z)) (PMID 22342675); TG(20:4(8Z,11Z,14Z,17Z)/18:3(6Z,9Z,12Z)/22:5(7Z,10Z,13Z,16Z,19Z)) (PMID 22342675); TG(20:4(8Z,11Z,14Z,17Z)/18:3(6Z,9Z,12Z)/22:6(4Z,7Z,10Z,13Z,16Z,19Z)) (PMID 22342675); TG(20:4(8Z,11Z,14Z,17Z)/18:3(6Z,9Z,12Z)/O-18:0) (PMID 22342675); TG(20:4(8Z,11Z,14Z,17Z)/20:2n6/20:4(8Z,11Z,14Z,17Z)) (PMID 22342675); TG(20:4(8Z,11Z,14Z,17Z)/20:2n6/20:5(5Z,8Z,11Z,14Z,17Z)) (PMID 22342675); TG(20:4(8Z,11Z,14Z,17Z)/20:2n6/22:5(7Z,10Z,13Z,16Z,19Z)) (PMID 22342675); TG(20:4(8Z,11Z,14Z,17Z)/20:2n6/22:6(4Z,7Z,10Z,13Z,16Z,19Z)) (PMID 22342675); TG(20:4(8Z,11Z,14Z,17Z)/20:2n6/O-18:0) (PMID 22342675); TG(20:4(8Z,11Z,14Z,17Z)/20:3n6/20:4(8Z,11Z,14Z,17Z)) (PMID 22342675); TG(20:4(8Z,11Z,14Z,17Z)/20:3n6/20:5(5Z,8Z,11Z,14Z,17Z)) (PMID 22342675); TG(20:4(8Z,11Z,14Z,17Z)/20:3n6/22:5(7Z,10Z,13Z,16Z,19Z)) (PMID 22342675); TG(20:4(8Z,11Z,14Z,17Z)/20:3n6/22:6(4Z,7Z,10Z,13Z,16Z,19Z)) (PMID 22342675); TG(20:4(8Z,11Z,14Z,17Z)/20:3n6/O-18:0) (PMID 22342675); TG(20:4(8Z,11Z,14Z,17Z)/20:4(5Z,8Z,11Z,14Z)/20:4(8Z,11Z,14Z,17Z)) (PMID 22342675); TG(20:4(8Z,11Z,14Z,17Z)/20:4(5Z,8Z,11Z,14Z)/20:5(5Z,8Z,11Z,14Z,17Z)) (PMID 22342675); TG(20:4(8Z,11Z,14Z,17Z)/20:4(5Z,8Z,11Z,14Z)/22:5(7Z,10Z,13Z,16Z,19Z)) (PMID 22342675); TG(20:4(8Z,11Z,14Z,17Z)/20:4(5Z,8Z,11Z,14Z)/22:6(4Z,7Z,10Z,13Z,16Z,19Z)) (PMID 22342675); TG(20:4(8Z,11Z,14Z,17Z)/20:4(5Z,8Z,11Z,14Z)/O-18:0) (PMID 22342675); TG(20:4(8Z,11Z,14Z,17Z)/22:2(13Z,16Z)/20:4(8Z,11Z,14Z,17Z)) (PMID 22342675); TG(20:4(8Z,11Z,14Z,17Z)/22:2(13Z,16Z)/20:5(5Z,8Z,11Z,14Z,17Z)) (PMID 22342675); TG(20:4(8Z,11Z,14Z,17Z)/22:2(13Z,16Z)/22:5(7Z,10Z,13Z,16Z,19Z)) (PMID 22342675); TG(20:4(8Z,11Z,14Z,17Z)/22:2(13Z,16Z)/22:6(4Z,7Z,10Z,13Z,16Z,19Z)) (PMID 22342675); TG(20:4(8Z,11Z,14Z,17Z)/22:2(13Z,16Z)/O-18:0) (PMID 22342675); TG(20:4(8Z,11Z,14Z,17Z)/22:4(7Z,10Z,13Z,16Z)/20:4(8Z,11Z,14Z,17Z)) (PMID 22342675); TG(20:4(8Z,11Z,14Z,17Z)/22:4(7Z,10Z,13Z,16Z)/20:5(5Z,8Z,11Z,14Z,17Z)) (PMID 22342675); TG(20:4(8Z,11Z,14Z,17Z)/22:4(7Z,10Z,13Z,16Z)/22:5(7Z,10Z,13Z,16Z,19Z)) (PMID 22342675); TG(20:4(8Z,11Z,14Z,17Z)/22:4(7Z,10Z,13Z,16Z)/22:6(4Z,7Z,10Z,13Z,16Z,19Z)) (PMID 22342675); TG(20:4(8Z,11Z,14Z,17Z)/22:4(7Z,10Z,13Z,16Z)/O-18:0) (PMID 22342675); TG(20:4(8Z,11Z,14Z,17Z)/22:5(4Z,7Z,10Z,13Z,16Z)/20:4(8Z,11Z,14Z,17Z)) (PMID 22342675); TG(20:4(8Z,11Z,14Z,17Z)/22:5(4Z,7Z,10Z,13Z,16Z)/20:5(5Z,8Z,11Z,14Z,17Z)) (PMID 22342675); TG(20:4(8Z,11Z,14Z,17Z)/22:5(4Z,7Z,10Z,13Z,16Z)/22:5(7Z,10Z,13Z,16Z,19Z)) (PMID 22342675); TG(20:4(8Z,11Z,14Z,17Z)/22:5(4Z,7Z,10Z,13Z,16Z)/22:6(4Z,7Z,10Z,13Z,16Z,19Z)) (PMID 22342675); TG(20:4(8Z,11Z,14Z,17Z)/22:5(4Z,7Z,10Z,13Z,16Z)/O-18:0) (PMID 22342675); TG(20:4(8Z,11Z,14Z,17Z)/18:3(9Z,12Z,15Z)/20:4(8Z,11Z,14Z,17Z)) (PMID 22342675); TG(20:4(8Z,11Z,14Z,17Z)/18:3(9Z,12Z,15Z)/20:5(5Z,8Z,11Z,14Z,17Z)) (PMID 22342675); TG(20:4(8Z,11Z,14Z,17Z)/18:3(9Z,12Z,15Z)/22:5(7Z,10Z,13Z,16Z,19Z)) (PMID 22342675); TG(20:4(8Z,11Z,14Z,17Z)/18:3(9Z,12Z,15Z)/22:6(4Z,7Z,10Z,13Z,16Z,19Z)) (PMID 22342675); TG(20:4(8Z,11Z,14Z,17Z)/18:3(9Z,12Z,15Z)/O-18:0) (PMID 22342675); TG(20:4(8Z,11Z,14Z,17Z)/18:4(6Z,9Z,12Z,15Z)/20:4(8Z,11Z,14Z,17Z)) (PMID 22342675); TG(20:4(8Z,11Z,14Z,17Z)/18:4(6Z,9Z,12Z,15Z)/20:5(5Z,8Z,11Z,14Z,17Z)) (PMID 22342675); TG(20:4(8Z,11Z,14Z,17Z)/18:4(6Z,9Z,12Z,15Z)/22:5(7Z,10Z,13Z,16Z,19Z)) (PMID 22342675); TG(20:4(8Z,11Z,14Z,17Z)/18:4(6Z,9Z,12Z,15Z)/22:6(4Z,7Z,10Z,13Z,16Z,19Z)) (PMID 22342675); TG(20:4(8Z,11Z,14Z,17Z)/18:4(6Z,9Z,12Z,15Z)/O-18:0) (PMID 22342675); TG(20:4(8Z,11Z,14Z,17Z)/20:4(8Z,11Z,14Z,17Z)/20:4(8Z,11Z,14Z,17Z)) (PMID 22342675); TG(20:4(8Z,11Z,14Z,17Z)/20:4(8Z,11Z,14Z,17Z)/20:5(5Z,8Z,11Z,14Z,17Z)) (PMID 22342675); TG(20:4(8Z,11Z,14Z,17Z)/20:4(8Z,11Z,14Z,17Z)/22:5(7Z,10Z,13Z,16Z,19Z)) (PMID 22342675); TG(20:4(8Z,11Z,14Z,17Z)/20:4(8Z,11Z,14Z,17Z)/22:6(4Z,7Z,10Z,13Z,16Z,19Z)) (PMID 22342675); TG(20:4(8Z,11Z,14Z,17Z)/20:4(8Z,11Z,14Z,17Z)/O-18:0) (PMID 22342675); TG(20:4(8Z,11Z,14Z,17Z)/20:5(5Z,8Z,11Z,14Z,17Z)/20:4(8Z,11Z,14Z,17Z)) (PMID 22342675); TG(20:4(8Z,11Z,14Z,17Z)/20:5(5Z,8Z,11Z,14Z,17Z)/20:5(5Z,8Z,11Z,14Z,17Z)) (PMID 22342675); TG(20:4(8Z,11Z,14Z,17Z)/20:5(5Z,8Z,11Z,14Z,17Z)/22:5(7Z,10Z,13Z,16Z,19Z)) (PMID 22342675); TG(20:4(8Z,11Z,14Z,17Z)/20:5(5Z,8Z,11Z,14Z,17Z)/22:6(4Z,7Z,10Z,13Z,16Z,19Z)) (PMID 22342675); TG(20:4(8Z,11Z,14Z,17Z)/20:5(5Z,8Z,11Z,14Z,17Z)/O-18:0) (PMID 22342675); TG(20:4(8Z,11Z,14Z,17Z)/22:5(7Z,10Z,13Z,16Z,19Z)/20:4(8Z,11Z,14Z,17Z)) (PMID 22342675); TG(20:4(8Z,11Z,14Z,17Z)/22:5(7Z,10Z,13Z,16Z,19Z)/20:5(5Z,8Z,11Z,14Z,17Z)) (PMID 22342675); TG(20:4(8Z,11Z,14Z,17Z)/22:5(7Z,10Z,13Z,16Z,19Z)/22:5(7Z,10Z,13Z,16Z,19Z)) (PMID 22342675); TG(20:4(8Z,11Z,14Z,17Z)/22:5(7Z,10Z,13Z,16Z,19Z)/22:6(4Z,7Z,10Z,13Z,16Z,19Z)) (PMID 22342675); TG(20:4(8Z,11Z,14Z,17Z)/22:5(7Z,10Z,13Z,16Z,19Z)/O-18:0) (PMID 22342675); TG(20:4(8Z,11Z,14Z,17Z)/22:6(4Z,7Z,10Z,13Z,16Z,19Z)/20:4(8Z,11Z,14Z,17Z)) (PMID 22342675); TG(20:4(8Z,11Z,14Z,17Z)/22:6(4Z,7Z,10Z,13Z,16Z,19Z)/20:5(5Z,8Z,11Z,14Z,17Z)) (PMID 22342675); TG(20:4(8Z,11Z,14Z,17Z)/22:6(4Z,7Z,10Z,13Z,16Z,19Z)/22:5(7Z,10Z,13Z,16Z,19Z)) (PMID 22342675); TG(20:4(8Z,11Z,14Z,17Z)/22:6(4Z,7Z,10Z,13Z,16Z,19Z)/22:6(4Z,7Z,10Z,13Z,16Z,19Z)) (PMID 22342675); TG(20:4(8Z,11Z,14Z,17Z)/22:6(4Z,7Z,10Z,13Z,16Z,19Z)/O-18:0) (PMID 22342675); TG(20:4(8Z,11Z,14Z,17Z)/O-18:0/20:4(8Z,11Z,14Z,17Z)) (PMID 22342675); TG(20:4(8Z,11Z,14Z,17Z)/O-18:0/20:5(5Z,8Z,11Z,14Z,17Z)) (PMID 22342675); TG(20:4(8Z,11Z,14Z,17Z)/O-18:0/22:5(7Z,10Z,13Z,16Z,19Z)) (PMID 22342675); TG(20:4(8Z,11Z,14Z,17Z)/O-18:0/22:6(4Z,7Z,10Z,13Z,16Z,19Z)) (PMID 22342675); TG(20:5(5Z,8Z,11Z,14Z,17Z)/14:0/20:5(5Z,8Z,11Z,14Z,17Z)) (PMID 22342675); TG(20:5(5Z,8Z,11Z,14Z,17Z)/14:0/22:5(7Z,10Z,13Z,16Z,19Z)) (PMID 22342675); TG(20:5(5Z,8Z,11Z,14Z,17Z)/14:0/22:6(4Z,7Z,10Z,13Z,16Z,19Z)) (PMID 22342675); TG(20:5(5Z,8Z,11Z,14Z,17Z)/14:0/O-18:0) (PMID 22342675); TG(20:5(5Z,8Z,11Z,14Z,17Z)/15:0/20:5(5Z,8Z,11Z,14Z,17Z)) (PMID 22342675); TG(20:5(5Z,8Z,11Z,14Z,17Z)/15:0/22:5(7Z,10Z,13Z,16Z,19Z)) (PMID 22342675); TG(20:5(5Z,8Z,11Z,14Z,17Z)/15:0/22:6(4Z,7Z,10Z,13Z,16Z,19Z)) (PMID 22342675); TG(20:5(5Z,8Z,11Z,14Z,17Z)/15:0/O-18:0) (PMID 22342675); TG(20:5(5Z,8Z,11Z,14Z,17Z)/16:0/20:5(5Z,8Z,11Z,14Z,17Z)) (PMID 22342675); TG(20:5(5Z,8Z,11Z,14Z,17Z)/16:0/22:5(7Z,10Z,13Z,16Z,19Z)) (PMID 22342675); TG(20:5(5Z,8Z,11Z,14Z,17Z)/16:0/22:6(4Z,7Z,10Z,13Z,16Z,19Z)) (PMID 22342675); TG(20:5(5Z,8Z,11Z,14Z,17Z)/16:0/O-18:0) (PMID 22342675); TG(20:5(5Z,8Z,11Z,14Z,17Z)/18:0/20:5(5Z,8Z,11Z,14Z,17Z)) (PMID 22342675); TG(20:5(5Z,8Z,11Z,14Z,17Z)/18:0/22:5(7Z,10Z,13Z,16Z,19Z)) (PMID 22342675); TG(20:5(5Z,8Z,11Z,14Z,17Z)/18:0/22:6(4Z,7Z,10Z,13Z,16Z,19Z)) (PMID 22342675); TG(20:5(5Z,8Z,11Z,14Z,17Z)/18:0/O-18:0) (PMID 22342675); TG(20:5(5Z,8Z,11Z,14Z,17Z)/20:0/20:5(5Z,8Z,11Z,14Z,17Z)) (PMID 22342675); TG(20:5(5Z,8Z,11Z,14Z,17Z)/20:0/22:5(7Z,10Z,13Z,16Z,19Z)) (PMID 22342675); TG(20:5(5Z,8Z,11Z,14Z,17Z)/20:0/22:6(4Z,7Z,10Z,13Z,16Z,19Z)) (PMID 22342675); TG(20:5(5Z,8Z,11Z,14Z,17Z)/20:0/O-18:0) (PMID 22342675); TG(20:5(5Z,8Z,11Z,14Z,17Z)/22:0/20:5(5Z,8Z,11Z,14Z,17Z)) (PMID 22342675); TG(20:5(5Z,8Z,11Z,14Z,17Z)/22:0/22:5(7Z,10Z,13Z,16Z,19Z)) (PMID 22342675); TG(20:5(5Z,8Z,11Z,14Z,17Z)/22:0/22:6(4Z,7Z,10Z,13Z,16Z,19Z)) (PMID 22342675); TG(20:5(5Z,8Z,11Z,14Z,17Z)/22:0/O-18:0) (PMID 22342675); TG(20:5(5Z,8Z,11Z,14Z,17Z)/24:0/20:5(5Z,8Z,11Z,14Z,17Z)) (PMID 22342675); TG(20:5(5Z,8Z,11Z,14Z,17Z)/24:0/22:5(7Z,10Z,13Z,16Z,19Z)) (PMID 22342675); TG(20:5(5Z,8Z,11Z,14Z,17Z)/24:0/22:6(4Z,7Z,10Z,13Z,16Z,19Z)) (PMID 22342675); TG(20:5(5Z,8Z,11Z,14Z,17Z)/24:0/O-18:0) (PMID 22342675); TG(20:5(5Z,8Z,11Z,14Z,17Z)/14:1(9Z)/20:5(5Z,8Z,11Z,14Z,17Z)) (PMID 22342675); TG(20:5(5Z,8Z,11Z,14Z,17Z)/14:1(9Z)/22:5(7Z,10Z,13Z,16Z,19Z)) (PMID 22342675); TG(20:5(5Z,8Z,11Z,14Z,17Z)/14:1(9Z)/22:6(4Z,7Z,10Z,13Z,16Z,19Z)) (PMID 22342675); TG(20:5(5Z,8Z,11Z,14Z,17Z)/14:1(9Z)/O-18:0) (PMID 22342675); TG(20:5(5Z,8Z,11Z,14Z,17Z)/16:1(9Z)/20:5(5Z,8Z,11Z,14Z,17Z)) (PMID 22342675); TG(20:5(5Z,8Z,11Z,14Z,17Z)/16:1(9Z)/22:5(7Z,10Z,13Z,16Z,19Z)) (PMID 22342675); TG(20:5(5Z,8Z,11Z,14Z,17Z)/16:1(9Z)/22:6(4Z,7Z,10Z,13Z,16Z,19Z)) (PMID 22342675); TG(20:5(5Z,8Z,11Z,14Z,17Z)/16:1(9Z)/O-18:0) (PMID 22342675); TG(20:5(5Z,8Z,11Z,14Z,17Z)/18:1(11Z)/20:5(5Z,8Z,11Z,14Z,17Z)) (PMID 22342675); TG(20:5(5Z,8Z,11Z,14Z,17Z)/18:1(11Z)/22:5(7Z,10Z,13Z,16Z,19Z)) (PMID 22342675); TG(20:5(5Z,8Z,11Z,14Z,17Z)/18:1(11Z)/22:6(4Z,7Z,10Z,13Z,16Z,19Z)) (PMID 22342675); TG(20:5(5Z,8Z,11Z,14Z,17Z)/18:1(11Z)/O-18:0) (PMID 22342675); TG(20:5(5Z,8Z,11Z,14Z,17Z)/18:1(9Z)/O-18:0) (PMID 22342675); TG(20:5(5Z,8Z,11Z,14Z,17Z)/20:1(11Z)/20:5(5Z,8Z,11Z,14Z,17Z)) (PMID 22342675); TG(20:5(5Z,8Z,11Z,14Z,17Z)/20:1(11Z)/22:5(7Z,10Z,13Z,16Z,19Z)) (PMID 22342675); TG(20:5(5Z,8Z,11Z,14Z,17Z)/20:1(11Z)/22:6(4Z,7Z,10Z,13Z,16Z,19Z)) (PMID 22342675); TG(20:5(5Z,8Z,11Z,14Z,17Z)/20:1(11Z)/O-18:0) (PMID 22342675); TG(20:5(5Z,8Z,11Z,14Z,17Z)/20:3(5Z,8Z,11Z)/20:5(5Z,8Z,11Z,14Z,17Z)) (PMID 22342675); TG(20:5(5Z,8Z,11Z,14Z,17Z)/20:3(5Z,8Z,11Z)/22:5(7Z,10Z,13Z,16Z,19Z)) (PMID 22342675); TG(20:5(5Z,8Z,11Z,14Z,17Z)/20:3(5Z,8Z,11Z)/22:6(4Z,7Z,10Z,13Z,16Z,19Z)) (PMID 22342675); TG(20:5(5Z,8Z,11Z,14Z,17Z)/20:3(5Z,8Z,11Z)/O-18:0) (PMID 22342675); TG(20:5(5Z,8Z,11Z,14Z,17Z)/22:1(13Z)/20:5(5Z,8Z,11Z,14Z,17Z)) (PMID 22342675); TG(20:5(5Z,8Z,11Z,14Z,17Z)/22:1(13Z)/22:5(7Z,10Z,13Z,16Z,19Z)) (PMID 22342675); TG(20:5(5Z,8Z,11Z,14Z,17Z)/22:1(13Z)/22:6(4Z,7Z,10Z,13Z,16Z,19Z)) (PMID 22342675); TG(20:5(5Z,8Z,11Z,14Z,17Z)/22:1(13Z)/O-18:0) (PMID 22342675); TG(20:5(5Z,8Z,11Z,14Z,17Z)/24:1(15Z)/20:5(5Z,8Z,11Z,14Z,17Z)) (PMID 22342675); TG(20:5(5Z,8Z,11Z,14Z,17Z)/24:1(15Z)/22:5(7Z,10Z,13Z,16Z,19Z)) (PMID 22342675); TG(20:5(5Z,8Z,11Z,14Z,17Z)/24:1(15Z)/22:6(4Z,7Z,10Z,13Z,16Z,19Z)) (PMID 22342675); TG(20:5(5Z,8Z,11Z,14Z,17Z)/24:1(15Z)/O-18:0) (PMID 22342675); TG(20:5(5Z,8Z,11Z,14Z,17Z)/18:2(9Z,12Z)/O-18:0) (PMID 22342675); TG(20:5(5Z,8Z,11Z,14Z,17Z)/18:3(6Z,9Z,12Z)/20:5(5Z,8Z,11Z,14Z,17Z)) (PMID 22342675); TG(20:5(5Z,8Z,11Z,14Z,17Z)/18:3(6Z,9Z,12Z)/22:5(7Z,10Z,13Z,16Z,19Z)) (PMID 22342675); TG(20:5(5Z,8Z,11Z,14Z,17Z)/18:3(6Z,9Z,12Z)/22:6(4Z,7Z,10Z,13Z,16Z,19Z)) (PMID 22342675); TG(20:5(5Z,8Z,11Z,14Z,17Z)/18:3(6Z,9Z,12Z)/O-18:0) (PMID 22342675); TG(20:5(5Z,8Z,11Z,14Z,17Z)/20:2n6/20:5(5Z,8Z,11Z,14Z,17Z)) (PMID 22342675); TG(20:5(5Z,8Z,11Z,14Z,17Z)/20:2n6/22:5(7Z,10Z,13Z,16Z,19Z)) (PMID 22342675); TG(20:5(5Z,8Z,11Z,14Z,17Z)/20:2n6/22:6(4Z,7Z,10Z,13Z,16Z,19Z)) (PMID 22342675); TG(20:5(5Z,8Z,11Z,14Z,17Z)/20:2n6/O-18:0) (PMID 22342675); TG(20:5(5Z,8Z,11Z,14Z,17Z)/20:3n6/20:5(5Z,8Z,11Z,14Z,17Z)) (PMID 22342675); TG(20:5(5Z,8Z,11Z,14Z,17Z)/20:3n6/22:5(7Z,10Z,13Z,16Z,19Z)) (PMID 22342675); TG(20:5(5Z,8Z,11Z,14Z,17Z)/20:3n6/22:6(4Z,7Z,10Z,13Z,16Z,19Z)) (PMID 22342675); TG(20:5(5Z,8Z,11Z,14Z,17Z)/20:3n6/O-18:0) (PMID 22342675); TG(20:5(5Z,8Z,11Z,14Z,17Z)/20:4(5Z,8Z,11Z,14Z)/20:5(5Z,8Z,11Z,14Z,17Z)) (PMID 22342675); TG(20:5(5Z,8Z,11Z,14Z,17Z)/20:4(5Z,8Z,11Z,14Z)/22:5(7Z,10Z,13Z,16Z,19Z)) (PMID 22342675); TG(20:5(5Z,8Z,11Z,14Z,17Z)/20:4(5Z,8Z,11Z,14Z)/22:6(4Z,7Z,10Z,13Z,16Z,19Z)) (PMID 22342675); TG(20:5(5Z,8Z,11Z,14Z,17Z)/20:4(5Z,8Z,11Z,14Z)/O-18:0) (PMID 22342675); TG(20:5(5Z,8Z,11Z,14Z,17Z)/22:2(13Z,16Z)/20:5(5Z,8Z,11Z,14Z,17Z)) (PMID 22342675); TG(20:5(5Z,8Z,11Z,14Z,17Z)/22:2(13Z,16Z)/22:5(7Z,10Z,13Z,16Z,19Z)) (PMID 22342675); TG(20:5(5Z,8Z,11Z,14Z,17Z)/22:2(13Z,16Z)/22:6(4Z,7Z,10Z,13Z,16Z,19Z)) (PMID 22342675); TG(20:5(5Z,8Z,11Z,14Z,17Z)/22:2(13Z,16Z)/O-18:0) (PMID 22342675); TG(20:5(5Z,8Z,11Z,14Z,17Z)/22:4(7Z,10Z,13Z,16Z)/20:5(5Z,8Z,11Z,14Z,17Z)) (PMID 22342675); TG(20:5(5Z,8Z,11Z,14Z,17Z)/22:4(7Z,10Z,13Z,16Z)/22:5(7Z,10Z,13Z,16Z,19Z)) (PMID 22342675); TG(20:5(5Z,8Z,11Z,14Z,17Z)/22:4(7Z,10Z,13Z,16Z)/22:6(4Z,7Z,10Z,13Z,16Z,19Z)) (PMID 22342675); TG(20:5(5Z,8Z,11Z,14Z,17Z)/22:4(7Z,10Z,13Z,16Z)/O-18:0) (PMID 22342675); TG(20:5(5Z,8Z,11Z,14Z,17Z)/22:5(4Z,7Z,10Z,13Z,16Z)/20:5(5Z,8Z,11Z,14Z,17Z)) (PMID 22342675); TG(20:5(5Z,8Z,11Z,14Z,17Z)/22:5(4Z,7Z,10Z,13Z,16Z)/22:5(7Z,10Z,13Z,16Z,19Z)) (PMID 22342675); TG(20:5(5Z,8Z,11Z,14Z,17Z)/22:5(4Z,7Z,10Z,13Z,16Z)/22:6(4Z,7Z,10Z,13Z,16Z,19Z)) (PMID 22342675); TG(20:5(5Z,8Z,11Z,14Z,17Z)/22:5(4Z,7Z,10Z,13Z,16Z)/O-18:0) (PMID 22342675); TG(20:5(5Z,8Z,11Z,14Z,17Z)/18:3(9Z,12Z,15Z)/O-18:0) (PMID 22342675); TG(20:5(5Z,8Z,11Z,14Z,17Z)/18:4(6Z,9Z,12Z,15Z)/20:5(5Z,8Z,11Z,14Z,17Z)) (PMID 22342675)

Protein: Apolipoprotein B-100 (gene APOB, UniProt P04114, HMDBP02081, locus 2p24-p23); also called Apo B-100, Apo B-48, Apolipoprotein B-48 (part 35 of 36)